Pathway: Glyoxylate and dicarboxylate metabolism - Candidatus Kinetoplastidibacterium blastocrithidiae TCC012E
KEGG pathway kbt00630
Organism: Candidatus Kinetoplastidibacterium blastocrithidiae TCC012E (Prokaryotes > Bacteria > Betaproteobacteria > Kinetoplastidibacterium)
Genes are placed on KEGG's reference pathway by orthology. The organism may not use every step.
Class: Metabolism > Carbohydrate metabolism

Reactions:
- 2-Phosphoglycolate => Glycolate. 2-Phosphoglycolate + H2O <=> Glycolate + Orthophosphate (R01334, EC 3.1.3.18). Catalysed by phosphoglycolate phosphatase: BCUE_0254.
- Glyoxylate + L-Glutamate => 2-Oxoglutarate + Glycine. Glycine + 2-Oxoglutarate <=> Glyoxylate + L-Glutamate (R00372, EC 2.6.1.-). Catalysed by 2-aminoadipate transaminase: BCUE_0135.
- Glyoxylate => Glycine. L-Alanine + Glyoxylate <=> Pyruvate + Glycine (R00369, EC 2.6.1.-). Catalysed by 2-aminoadipate transaminase: BCUE_0135.
- Glycine => L-Serine. 5,10-Methylenetetrahydrofolate + Glycine + H2O <=> Tetrahydrofolate + L-Serine (R00945, EC 2.1.2.1). Catalysed by glycine hydroxymethyltransferase: BCUE_0023.
- Glycine => Ammonia. Glycine + Tetrahydrofolate + NAD+ <=> 5,10-Methylenetetrahydrofolate + Ammonia + CO2 + NADH + H+ (R01221, EC 1.4.1.27). Catalysed by dihydrolipoyl dehydrogenase: BCUE_0538, BCUE_0700.
- Acetate => Acetyl-CoA. ATP + Acetate + CoA <=> AMP + Diphosphate + Acetyl-CoA (R00235, EC 6.2.1.1). Catalysed by acetyl-CoA synthetase: BCUE_0711.
